Glutathione metabolism in an organism or community that the file does not name
Subsystem of Aliivibrio_sp_A37_bc81_testmultiplegenomes (TheMEMOLab/SalmonMicrobialGenomeAtlas_SMGA), a genome-scale metabolic model of an organism or community that the file does not name. It holds 6 reactions and 10 genes.
The model file names no subsystems; reactions are grouped by the subsystem or pathway that their identifiers have in BiGG, VMH, KEGG or MetaCyc, so a group may be only a fragment of its pathway.

reaction | equation | compartment | EC | gene rule | PMID
R_rxn00086: glutathione NADP plus oxidoreductase | NADP+ + 2 Reduced glutathione <-> H+ + NADPH + Oxidized glutathione | cytosol | 1.6.4.2, 1.8.1.7 | Aliivibrio_sp._A37_bc81__testmultiplegenomes.RAST.CDS.1968 | -
R_rxn00205: glutathione hydrogen peroxide oxidoreductase | Hydrogen peroxide + 2 Reduced glutathione -> 2 H2O + Oxidized glutathione | cytosol | 1.11.1.9 | unknown gene | -
R_rxn00350: glutathione gamma glutamylaminopeptidase | H2O + Reduced glutathione <-> L-Glutamate + Cys Gly | cytosol | 2.3.2.2, 3.4.19.13 | Aliivibrio_sp._A37_bc81__testmultiplegenomes.RAST.CDS.3863 | -
R_rxn00650: L cysteinylglycine dipeptidase | H2O + Cys Gly <-> Glycine + L-Cysteine | cytosol | 3.4.11.1, 3.4.11.2, 3.4.11.23 | Aliivibrio_sp._A37_bc81__testmultiplegenomes.RAST.CDS.1472 or Aliivibrio_sp._A37_bc81__testmultiplegenomes.RAST.CDS.694 or Aliivibrio_sp._A37_bc81__testmultiplegenomes.RAST.CDS.2467 or Aliivibrio_sp._A37_bc81__testmultiplegenomes.RAST.CDS.2688 | -
R_rxn00646: L glutamate L cysteine gamma ligase ADP forming | ATP + L-Glutamate + L-Cysteine -> H+ + ADP + Phosphate + Gamma-L-Glutamyl-L-cysteine | cytosol | 6.3.2.2 | Aliivibrio_sp._A37_bc81__testmultiplegenomes.RAST.CDS.2613 or Aliivibrio_sp._A37_bc81__testmultiplegenomes.RAST.CDS.1529 | -
R_rxn00351: gamma L glutamyl L cysteine glycine ligase ADP forming | ATP + Glycine + Gamma-L-Glutamyl-L-cysteine -> H+ + ADP + Phosphate + Reduced glutathione | cytosol | 6.3.2.3 | Aliivibrio_sp._A37_bc81__testmultiplegenomes.RAST.CDS.2489 or Aliivibrio_sp._A37_bc81__testmultiplegenomes.RAST.CDS.1526 | -